Arabinogalactan biosynthesis - Mycobacterium - Caulobacter sp. FWC26
KEGG pathway cauf00572
Organism: Caulobacter sp. FWC26 (Prokaryotes > Bacteria > Alphaproteobacteria > Caulobacter)
Genes are placed on KEGG's reference pathway by orthology. The organism may not use every step.
Only part of this genome's gene assignments is listed here.
Class: Metabolism > Glycan biosynthesis and metabolism

Just like lipoarabinomannan (map00571), arabinogalactan (AG) is a major heteropolysaccharide found on the mycobacterium cell wall. AG consists of a linear galactan chain of galactofuranosyl (Galf) residues covalently connected to peptidoglycan (PG), with branches of three similar arabinan chains comprising arabinofuranosyl (Araf) residues. The non-reducing ends of arabinans are often covalently attached to the long fatty acids of mycolic acids. Thus, the covalently linked network of PG and mycolylated AG, termed the mycolyl-arabinogalactan-peptidoglycan (mAGP) complex, forms an exceptionally robust cell wall and provides a permeability barrier to antibiotics.

Reactions:
- GlcNAc-pyrophosphoryldecaprenol + dTDP-L-rhamnose => Rhamnosyl-N-acetyl-glucosaminyl-decaprenyl diphosphate. dTDP-L-rhamnose + GlcNAc-pyrophosphoryldecaprenol <=> dTDP + Rhamnosyl-N-acetyl-glucosaminyl-decaprenyl diphosphate (R12077, EC 2.4.1.289). Catalysed by N-acetylglucosaminyl-diphospho-decaprenol L-rhamnosyltransferase: CSW63_04355, CSW63_09995, CSW63_22525.
